Organism: Rattus norvegicus
Category: Metabolic

Description
A triglyceride (TG, triacylglycerol, TAG, or triacylglyceride) is an ester derived from glycerol and three fatty acids. Triglycerides are the main constituents of body fat in humans and other animals, as well as vegetable fat. They are also present in the blood to enable the bidirectional transference of adipose fat and blood glucose from the liver, and are a major component of human skin oils (Wikipedia). De novo biosynthesis of triglycerides is also known as the phosphatidic acid pathway, and it is mainly associated with the liver and adipose tissue. All membrane-localized enzymes are coloured dark green in the image. First, dihydroxyacetone phosphate (or glycerone phosphate) from glycolysis is used by the cytosolic enzyme glycerol-3-phosphate dehydrogenase [NAD(+)] to synthesize sn-glycerol 3-phosphate. Second, the mitochondrial outer membrane enzyme glycerol-3-phosphate acyltransferase esterifies an acyl-group to the sn-1 position of sn-glycerol 3-phosphate to form 1-acyl-sn-glycerol 3-phosphate (lysophosphatidic acid or LPA). The next three steps are localized to the endoplasmic reticulum membrane. The enzyme 1-acyl-sn-glycerol-3-phosphate acyltransferase converts LPA into phosphatidic acid (1,2-diacyl-sn-glycerol 3-phosphate) by esterifying an acyl-group to the sn-2 position of the glycerol backbone. Next, magnesium-dependent phosphatidate phosphatase catalyzes the conversion of phosphatidic acid into diacylglycerol. Last, the enzyme diacylglycerol O-acyltransferase synthesizes triacylglycerol from diacylglycerol and a fatty acyl-CoA.

Proteins
Glycerol-3-phosphate dehydrogenase [NAD(+)] (Gpd1l, D3ZAP9); Glycerol-3-phosphate acyltransferase 2, mitochondrial (Gpat2, D3ZI76); 1-acylglycerol-3-phosphate O-acyltransferase 1; Lipin 2; Diacylglycerol O-acyltransferase 1 (Dgat1, Q9ERM3)

Metabolites
Coenzyme A; DG(20:0/8:0/0:0); Dihydroxyacetone phosphate; Eicosanoyl-CoA; Glycerol 3-phosphate; Hydrogen Ion; Isooctadecanoyl-CoA; LPA(20:0/0:0); NAD; NADH; Octanoyl-CoA; PA(20:0/8:0); Phosphate; TG(20:0/8:0/i-18:0); Water

Steps
1. NADH + Dihydroxyacetone phosphate + Hydrogen Ion => NAD + Glycerol 3-phosphate; enzyme: Glycerol-3-phosphate dehydrogenase [NAD(+)], cytoplasmic (Gpd1l)
2. Eicosanoyl-CoA + Glycerol 3-phosphate => Coenzyme A + LPA(20:0/0:0); enzyme: Glycerol-3-phosphate acyltransferase 2, mitochondrial (Gpat2)
3. Transport: LPA(20:0/0:0) [Mitochondrial Outer Membrane] => LPA(20:0/0:0) [Endoplasmic Reticulum Membrane]
4. LPA(20:0/0:0) + Octanoyl-CoA => Coenzyme A + PA(20:0/8:0); enzyme: 1-acylglycerol-3-phosphate O-acyltransferase 1
5. Water + PA(20:0/8:0) => DG(20:0/8:0/0:0) + Phosphate; enzyme: Lipin 2
6. Isooctadecanoyl-CoA + DG(20:0/8:0/0:0) => Coenzyme A + TG(20:0/8:0/i-18:0); enzyme: Diacylglycerol O-acyltransferase (Dgat1)

Linked pathways
Glycolysis via Dihydroxyacetone phosphate

Pathway: De Novo Triacylglycerol Biosynthesis TG(20:0/8:0/i-18:0) (SMP0105570, PW106611)